halo_metacycmodel_80 (Halo-GEM): reductive TCA cycle I
Organism: an organism that the file does not name
9 reactions and 17 genes.

1. fumarase;fumarate hydratase;fumarase C;fumarase A;fumarase B (FUMHYDR-RXN), EC 4.2.1.2
   (S)-malate ⇌ fumarate + H2O  (system)
   Genes: g3660 or g3905

2. fumarate reductase (R601-RXN), EC 1.3.5.4
   fumarate + MQH2 ⇌ Menaquinones + succinate  (system)
   Genes: g0134 or g0135 or g0136 or g0137

3. succinyl-CoA synthetase (ADP-forming);succinate-CoA ligase;Succinyl-CoA ligase;succinyl-CoA ligase (SUCCCOASYN-RXN), EC 6.2.1.5
   ATP + CoA + succinate ⇌ ADP + phosphate + succinyl-CoA  (system)
   Genes: g3034 or g3035

4. citrate hydro-lyase;citrate dehydratase;citrate hydro-lyase (cis-aconitate-forming);aconitase;aconitate hydratase;Cytoplasmic aconitate hydratase (ACONITATEDEHYDR-RXN)
   citrate ⇌ cis-aconitate + H2O  (system)
   Genes: g1296 or g1297 or g3230 or g3688 or g3689

5. D-threo-isocitrate hydro-lyase (cis-aconitate-forming);aconitate hydratase;aconitase (ACONITATEHYDR-RXN)
   cis-aconitate + H2O ⇌ D-threo-isocitrate  (system)
   Genes: g1297 or g3689

6. isocitrate dehydrogenase;NADP-dependent isocitrate dehydrogenase;NADP+-dependent isocitrate dehydrogenase (ISOCITDEH-RXN), EC 1.1.1.42
   NADP+ + D-threo-isocitrate ⇌ 2-oxoglutarate + CO2 + NADPH  (system)
   Genes: g3080

7. phosphoenolpyruvate synthetase;pyruvate, water dikinase (PEPSYNTH-RXN), EC 2.7.9.2
   ATP + pyruvate + H2O ⇌ AMP + phosphoenolpyruvate + 2 H+ + phosphate  (system)
   Genes: g3685

8. phosphoenolpyruvate carboxylase (PEPCARBOX-RXN), EC 4.1.1.31
   hydrogencarbonate + phosphoenolpyruvate → oxaloacetate + phosphate  (system)
   Genes: g0270

9. malate dehydrogenase;malate dehydrogenase (NAD-linked);malate dehydrogenase (NAD) (MALATE-DEH-RXN), EC 1.1.1.37
   (S)-malate + NAD+ ⇌ NADH + oxaloacetate + H+  (system)
   Genes: g0610

Genes: g3660, g3905, g1297, g3689, g1296, g3230, g3688, g3080, g0134, g0135, g0136, g0137, g3034, g3035, g3685, g0270, g0610